Porphyrin and chlorophyll metabolism in an organism or community that the file does not name
Subsystem of target_model_Cluster15_nrps (kaist-sbml/gem), a genome-scale metabolic model of an organism or community that the file does not name. It holds 9 reactions and 8 genes.

1. Magnesium-protoporphyrin IX chelatase (R03877)
   magnesium + ATP + Protoporphyrin + H2O <-> 3 H+ + Mg-protoporphyrin IX + ADP + Phosphate  (cytoplasm)
   Genes: XNR_RS09415 and XNR_RS24620

2. ATP:cob(I)yrinic acid-a,c-diamide Cobeta-adenosyltransferase (R05220)
   ATP + Cob(I)yrinate a,c diamide <-> Adenosyl cobyrinate diamide + Inorganic triphosphate  (cytoplasm)
   Genes: XNR_RS07205

3. sirohydrochlorin cobalt-lyase (R05807)
   cobalt-sirohydrochlorin + 2 H+ <-> sirohydrochlorin + Co2+  (cytoplasm)
   Genes: XNR_RS03550

4. Hemoglobin:oxygen oxidoreductase (alpha-methylene-oxydizing, hydroxylating) (R03683)
   biliverdin(2-) + FAD + Fe3+ + globin + carbon monoxide(1+) + 3 H2O <-> FADH2 + 3 O2 + hemoglobin  (cytoplasm)
   Genes: XNR_RS22870 or XNR_RS22570

5. chlorophyll chlorophyllidohydrolase (R09068)
   Chlorophyll b + H2O <-> chlorophyllide b + phytol  (cytoplasm)
   Genes: XNR_RS21735

6. chlorophyll chlorophyllidohydrolase (R05618)
   phytol + chlorophyllide + H+ <-> H2O + Chlorophyll a  (cytoplasm)
   Genes: XNR_RS21735

7. magnesium-protoporphyrin-IX 13-monomethyl ester,NADPH:oxygen oxidoreductase (hydroxylating) (R06266)
   H+ + magnesium 13(1)-hydroxyprotoporphyrinate 13-monomethyl ester + NADPH + O2 <-> NADP+ + magnesium 13(1)-oxoprotoporphyrinate 13-monomethyl ester + 2 H2O  (cytoplasm)
   Genes: XNR_RS23600

8. magnesium-protoporphyrin-IX 13-monomethyl ester,NADPH:oxygen oxidoreductase (hydroxylating) (R06267)
   2,4-divinyl protochlorophyllide a + NADP+ + 2 H2O <-> NADPH + O2 + magnesium 13(1)-oxoprotoporphyrinate 13-monomethyl ester  (cytoplasm)
   Genes: XNR_RS23600

9. magnesium-protoporphyrin-IX 13-monomethyl ester,NADPH:oxygen oxidoreductase (hydroxylating) (R06265)
   magnesium 13(1)-hydroxyprotoporphyrinate 13-monomethyl ester + NADP+ + H2O <-> H+ + NADPH + O2 + Mg protoporphyrin IX 13-monomethyl ester  (cytoplasm)
   Genes: XNR_RS23600